Carotenoid biosynthesis in Afipia carboxidovorans OM5
Subsystem of KBase model GCF_000218565.1, a genome-scale metabolic model of Afipia carboxidovorans OM5. It holds 3 reactions and 2 genes.
The model file names no subsystems; reactions are grouped by the subsystem or pathway that their identifiers have in BiGG, VMH, KEGG or MetaCyc, so a group may be only a fragment of its pathway.

- 2 Geranylgeranyl diphosphate => PPi + H+ + Prephytoene diphosphate in the cytosol. Geranylgeranyl-diphosphate:geranylgeranyl-diphosphate geranylgeranyltransferase (EC 2.5.1.32, 2.5.1.99), encoded by OCA5_RS08995 and OCA5_RS07035.
- Prephytoene diphosphate => PPi + H+ + 15-cis-Phytoene in the cytosol. prephytoene diphosphate:geranylgeranyl-diphosphate geranylgeranyltransferase (EC 2.5.1.32), encoded by OCA5_RS08995 and OCA5_RS07035.
- Prephytoene diphosphate => PPi + H+ + Phytoene in the cytosol. prephytoene diphosphate:geranylgeranyl-diphosphate geranylgeranyltransferase (EC 2.5.1.32), encoded by OCA5_RS08995 and OCA5_RS07035.